MetaDraft reactions bigg2-sel in an organism or community that the file does not name
Subsystem of MD2 (SystemsBioinformatics/pub-data), a genome-scale metabolic model of an organism or community that the file does not name. It holds 47 reactions and 36 genes.

- UDP-N-acetyl-D-glucosamine + Undecaprenyl phosphate → UMP + Undecaprenyl diphospho N-acetyl-glucosamine in the cytosol. UDP-N-acetylglucosamine:undecaprenylphosphate N-acetylglucosamine -1-phosphate transferase, encoded by BP3151.
- ADPglucose + H2O → AMP + D-Glucose 1-phosphate + 2 H+ in the cytosol. ADPglucose diphosphatase (EC 3.6.1.21), encoded by BP1194.
- 1-hexadecanoyl-sn-glycerol 3-phosphate + Palmitoyl-ACP (n-C16:0ACP) → Acyl carrier protein + 1,2-dihexadecanoyl-sn-glycerol 3-phosphate in the cytosol. 1-hexadecanoyl-sn-glycerol 3-phosphate O-acyltransferase (n-C16:0) (EC 2.3.1.51), encoded by BP0036.
- 1-hexadec-9-enoyl-sn-glycerol 3-phosphate + Palmitoyl-ACP (n-C16:0ACP) → Acyl carrier protein + 1-9-Hexadecenoyl-2-Hexadecanoyl-sn-glycerol-3-phosphate in the cytosol. 1-9-Hexadecenoyl-sn-glycerol-3-phosphate O-acyltransferase (16:0) (ACP Substrate), encoded by BP0036.
- 1-octadec-9-enoyl-sn-glycerol 3-phosphate + Palmitoyl-ACP (n-C16:0ACP) → Acyl carrier protein + 1-(9Z)-octadecenoyl,2-hexadecanoyl-sn-glycerol 3-phosphate in the cytosol. 1-9-Octadecenoyl-sn-glycerol-3-phosphate O-acyltransferase (16:0) (ACP Substrate), encoded by BP0036.
- 0.7237 DATP C10H12N5O12P3 + 0.89986 DCTP C9H12N3O13P3 + 0.89986 DGTP + 0.7237 DTTP → DNA component of biomass + 3.24711 Diphosphate in the cytosol. Biomass: DNA, encoded by BP1254 and BP1848 and BP1549 and BP2332 and BP0490.
- 6-carboxy-5,6,7,8-tetrahydropterin + H+ → 7-deaza-7-carboxyguanine + Ammonium in the cytosol. 7-deaza-7-carboxyguanine synthase (EC 4.3.99.3), encoded by BP2659.
- Chloride [cytosol] + H+ [cytosol] → Chloride [periplasm] + H+ [periplasm]. Chloride transport out via proton antiport (1:1) (periplasm), encoded by BP2760.
- 4 H+ [cytosol] + O2 [cytosol] + 2 Plastoquinol [cytosolic membrane] → 2 H2O [cytosol] + 4 H+ [periplasm] + 2 Plastoquinone [cytosolic membrane]. Cytochrome bd oxidase (plastoquinone utilizing, non-proton translocating), encoded by BP3224.
- H+ + Nicotinamide adenine dinucleotide phosphate - reduced + O2 + Palmitoyl-ACP (n-C16:0ACP) ⇌ 2 H2O + Cis-hexadec-9-enoyl-[acyl-carrier protein] (n-C16:1) + Nicotinamide adenine dinucleotide phosphate in the cytosol. Palmitoyl ACP delta-9 desaturase, encoded by BP1758.
- 1-hexadec-9-enoyl-sn-glycerol 3-phosphate + Cis-hexadec-9-enoyl-[acyl-carrier protein] (n-C16:1) → Acyl carrier protein + 1,2-dihexadec-9-enoyl-sn-glycerol 3-phosphate in the cytosol. 1-hexadec-7-enoyl-sn-glycerol 3-phosphate O-acyltransferase (n-C16:1) (EC 2.3.1.51), encoded by BP0036.
- 1-octadec-9-enoyl-sn-glycerol 3-phosphate + Cis-hexadec-9-enoyl-[acyl-carrier protein] (n-C16:1) → Acyl carrier protein + 1-(9Z)-octadecenoyl,2-(9Z)-hexadecenoyl-sn-glycerol 3-phosphate in the cytosol. 1-9-Octadecenoyl-sn-glycerol-3-phosphate O-acyltransferase (16:1(9Z)) (ACP Substrate), encoded by BP0036.
- H+ + Nicotinamide adenine dinucleotide phosphate - reduced + O2 + Octadecanoyl-ACP (n-C18:0ACP) ⇌ 2 H2O + Nicotinamide adenine dinucleotide phosphate + Cis-octadec-9-enoyl-[acyl-carrier protein] ((9Z)-n-C18:1) in the cytosol. Stearoyl ACP delta-9 desaturase, encoded by BP1758.
- 2-Dehydropantoate + H+ + Nicotinamide adenine dinucleotide phosphate - reduced ⇌ Nicotinamide adenine dinucleotide phosphate + (R)-Pantoate in the cytosol. 2-dehydropantoate 2-reductase (EC 1.1.1.169), encoded by BP0791.
- Nicotinamide adenine dinucleotide + D-erythro-3-Methylmalate → 2-Oxobutanoate + CO2 + Nicotinamide adenine dinucleotide - reduced in the cytosol. D-erythro-3-methylmalate: NAD oxidoreductase, encoded by BP1483.
- Reduced glutathione → 5-Oxoproline + Cys Gly in the cytosol. Glutathione-specific gamma-glutamylcyclotransferase, encoded by BP3007.
- 5-Oxoproline + ATP + 2 H2O → ADP + L-Glutamate + H+ + Phosphate in the cytosol. 5-Oxoproline amidohydrolase (ATP-hydrolysing) (ir) (EC 3.5.2.9), encoded by BP1895.
- 2-Oxoglutarate + 2 Reduced ferredoxin + L-Glutamine + 2 H+ → 2 Oxidized ferredoxin + 2 L-Glutamate in the cytosol. Glutamate synthase (ferredoxin), encoded by BP3753.
- H2O + Heme O C49H56FeN4O5 + 2 Nicotinamide adenine dinucleotide ⇌ 2 H+ + Heme A C49H55FeN4O6 + 2 Nicotinamide adenine dinucleotide - reduced in the cytosol. Heme A synthase (EC 1.3.-.-), encoded by BP3736.
- L-Histidinol + Nicotinamide adenine dinucleotide → H+ + L-histidinal + Nicotinamide adenine dinucleotide - reduced in the cytosol. Histidinol dehydrogenase step (Histidinal forming), encoded by BP3768.
- H2O + L-histidinal + Nicotinamide adenine dinucleotide → 2 H+ + L-Histidine + Nicotinamide adenine dinucleotide - reduced in the cytosol. Histidinol dehydrogenase (histidine forming), encoded by BP3768.
- 0.3128 GDP-L-fucose + 0.0865 KDO-lipid IV A (Synechococcus elongatus 7942) + 0.0558 Undecaprenyl-diphospho-N-acetylglucosamine-N-acetylmannosamine → 0.3128 GDP + Inner core oligosaccharide lipid A (Synechococcus elongatus 7942) + 0.0558 Undecaprenyl diphosphate in the cytosol. Inner core lipid A biosynthesis, encoded by BP3602.
- 3-Carboxy-2-hydroxy-4-methylpentanoate + Nicotinamide adenine dinucleotide → 3-Carboxy-4-methyl-2-oxopentanoate + H+ + Nicotinamide adenine dinucleotide - reduced in the cytosol. 3-isopropylmalate dehydrogenase (EC 1.1.1.85), encoded by BP1483.
- (S)-2-Acetolactate + H+ + Nicotinamide adenine dinucleotide phosphate - reduced → (R)-2,3-Dihydroxy-3-methylbutanoate + Nicotinamide adenine dinucleotide phosphate in the cytosol. Ketol-acid reductoisomerase (2,3-dihydroxy-3-methylbutanoate) (EC 1.1.1.383, 1.1.1.86), encoded by BP0791.
- (S)-2-Aceto-2-hydroxybutanoate → (R)-3-Hydroxy-3-methyl-2-oxopentanoate in the cytosol. Ketol-acid reductoisomerase, encoded by BP0791.
- (R)-3-Hydroxy-3-methyl-2-oxopentanoate + H+ + Nicotinamide adenine dinucleotide phosphate - reduced → (R)-2,3-Dihydroxy-3-methylpentanoate + Nicotinamide adenine dinucleotide phosphate in the cytosol. Ketol-acid reductoisomerase, (R)-2,3-Dihydroxy-3-methylpentanoate forming, encoded by BP0791.
- H2O + 1D-myo-Inositol 3-phosphate → Myo-Inositol + Phosphate in the cytosol. 1D-myo-Inositol 3-phosphate phosphohydrolase (EC 3.1.3.25), encoded by BP2813.
- 2.2481 GDP-D-mannose + 0.0999 UDPglucose + 0.2775 UDPgalactose → 2.2481 GDP + 2.6255 H+ + O-antigen oligosaccharide (Synechococcus elongatus 7942) + 0.3774 UDP in the cytosol. O-antigen synthesis (Synechococcus elongatus 7942), encoded by BP3151.
- H2O + Pheophytin a → H+ + Pheophorbide a + Phytol in the cytosol. Pheophytin pheophorbide hydrolase, encoded by BP3096.
- 2 Reduced ferredoxin + 2 H+ + O2 + Pheophorbide a → 2 Oxidized ferredoxin + Red chlorophyll catabolite in the cytosol. Pheophorbide a oxygenase, encoded by BP3722.
- 2 Geranylgeranyl diphosphate → Diphosphate + Prephytoene diphosphate in the cytosol. Geranylgeranyl-diphosphate geranylgeranyl-diphosphate geranylgeranyltransferase (EC 2.5.1.32, 2.5.1.99), encoded by BP1219.
- Prephytoene diphosphate → All-trans-Phytoene + Diphosphate in the cytosol. Prephytoene diphosphate geranylgeranyl-diphosphategeranylgeranyltransferase, encoded by BP1219.
- 3 O2 + Protoporphyrinogen IX → 3 Hydrogen peroxide + Protoporphyrin in the cytosol. Protoporphyrinogen oxidase (aerobic), encoded by BP2372.
- 7-aminomethyl-7-deazaguanine → 7-aminomethyl-7-deazaguaninyl tRNA in the cytosol. Querine tRNA-ribosyltransferase, encoded by BP1049.
- S-Adenosyl-L-methionine + 7-aminomethyl-7-deazaguaninyl tRNA → Adenine + Epoxyquenosine34 tRNA + H+ + L-Methionine in the cytosol. S-adenosylmethionine:tRNA ribosyltransferase-isomerase, encoded by BP1050.
- 2 H+ [cytosol] + 2 Plastocyanin(Cu2+) [thylakoid lumen] + Plastoquinol [thylakoid membrane] → 4 H+ [thylakoid lumen] + 2 Plastocyanin(Cu+) [thylakoid lumen] + Plastoquinone [thylakoid membrane]. Cytb6f complex, encoded by BP3652.
- 2 Reduced ferredoxin [cytosol] + 5 H+ [cytosol] + Plastoquinone [thylakoid membrane] → 2 Oxidized ferredoxin [cytosol] + 3 H+ [thylakoid lumen] + Plastoquinol [thylakoid membrane]. NAD(P)H dehydrogenase (plastoquinone-8 & 4 protons)( Thylakoid), encoded by BP0841 and BP0852 and BP0854 and BP0851.
- 4 H+ [cytosol] + O2 [cytosol] + 2 Plastoquinol [thylakoid membrane] → 2 H2O [cytosol] + 4 H+ [thylakoid lumen] + 2 Plastoquinone [thylakoid membrane]. Cytochrome bd oxidase (plastoquinone utilizing, non-proton translocating), encoded by BP3224.
- 2 Reduced ferredoxin [cytosol] + 5 H+ [cytosol] + Plastoquinone [thylakoid membrane] → 2 Oxidized ferredoxin [cytosol] + 3 H+ [thylakoid lumen] + Plastoquinol [thylakoid membrane]. NAD(P)H dehydrogenase (plastoquinone-8 & 4 protons)( Thylakoid), encoded by BP0852 and BP0841 and BP0854 and BP0851. Closed in the default model.
- CO2 [cytosol] + 2 Reduced ferredoxin [cytosol] + H2O [cytosol] + 4 H+ [cytosol] + Plastoquinone [thylakoid membrane] → 2 Oxidized ferredoxin [cytosol] + 3 H+ [thylakoid lumen] + Bicarbonate [cytosol] + Plastoquinol [thylakoid membrane]. NAD(P)H dehydrogenase, carbon dioxide coupled (plastoquinone-8 & 4 protons)( Thylakoid), encoded by BP0841 and BP0854 and BP0851.
- Bicarbonate + Phosphoenolpyruvate → Oxaloacetate + Phosphate in the cytosol. Phosphoenolpyruvate carboxylase, encoded by BP0215.
- CO2 [cytosol] + 2 Reduced ferredoxin [cytosol] + H2O [cytosol] + 4 H+ [cytosol] + Plastoquinone [thylakoid membrane] → 2 Oxidized ferredoxin [cytosol] + 3 H+ [thylakoid lumen] + Bicarbonate [cytosol] + Plastoquinol [thylakoid membrane]. NAD(P)H dehydrogenase, carbon dioxide coupled (plastoquinone-8 & 4 protons)( Thylakoid), encoded by BP0841 and BP0854 and BP0851. Closed in the default model.
- 1-deoxy-D-xylulose 5-phosphate + Iminoglycine + Thiamine biosynthesis intermediate 5 → 2-[(2R,5Z)-2-Carboxy-4-methylthiazol-5(2H)-ylidene]ethyl phosphate + 2 H2O + H+ + Thiamine biosynthesis intermediate 1 in the cytosol. 1-deoxy-D-xylulose 5-phosphate:thiol sulfurtransferase (ThiG), encoded by BP3597.
- 2-[(2R,5Z)-2-Carboxy-4-methylthiazol-5(2H)-ylidene]ethyl phosphate → 4-Methyl-5-[2-(phosphonooxy)ethyl]-1,3-thiazole-2-carboxylate in the cytosol. Thiazole tautomerase (TenI), encoded by BP0316.
- 2-Methyl-4-amino-5-hydroxymethylpyrimidine diphosphate + 4-Methyl-5-[2-(phosphonooxy)ethyl]-1,3-thiazole-2-carboxylate + 2 H+ → CO2 + Diphosphate + Thiamin monophosphate in the cytosol. Thiamine-phosphate diphoshorylase, encoded by BP0316.
- ATP + H+ + Thiamine biosynthesis intermediate 1 → Thiamine biosynthesis intermediate 4 + Diphosphate in the cytosol. ThiS adenylyltransferase sulfur carrier protein, encoded by BP3690.
- Thiamine biosynthesis intermediate 4 + IscS with bound sulfur + Nicotinamide adenine dinucleotide phosphate - reduced → AMP + Thiamine biosynthesis intermediate 2 + Nicotinamide adenine dinucleotide phosphate + Thiamine biosynthesis intermediate 5 in the cytosol. Thiamine biosynthesis step ThiI, encoded by BP3690.

Genes: BP3151, BP1194, BP0036, BP1254, BP1848, BP1549, BP2332, BP0490, BP3652, BP2659, BP2760, BP3224, BP1758, BP0791, BP3597, BP1483, BP3007, BP3753, BP3736, BP3768, BP3602, BP2813, BP0841, BP0852, BP0854, BP0851, BP1895, BP0215, BP3096, BP3722, BP1219, BP2372, BP1049, BP1050, BP3690, BP0316